MetaCyc:UDP-alpha-D-glucose biosynthesis in an organism or community that the file does not name
Subsystem of Model Exported from COBRA Toolbox (emilpaulitz/PCM), a genome-scale metabolic model of an organism or community that the file does not name. It holds 6 reactions and 2 genes.

1. Phosphoglucomutase (PGM_h), EC 5.4.2.2
   beta-D-glucose 6-phosphate + 0.0395638 prot_G01366 => Glucose 1-phosphate  (chloroplast)
   Genes: ATN13_5G50950

2. Phosphoglucomutase (reversible) (PGM_h_REV), EC 5.4.2.2
   Glucose 1-phosphate + 0.11664 prot_G01366 => beta-D-glucose 6-phosphate  (chloroplast)
   Genes: ATN13_5G50950

3. alpha-D-glucose 1,6-phosphomutase (R08639), EC 5.4.2.2
   2 H+, proton + Glucose 1-phosphate + 0.11664 prot_G01366 => D-Glucose 6-phosphate  (chloroplast)
   Genes: ATN13_5G50950

4. alpha-D-glucose 1,6-phosphomutase (reversible) (R08639_REV), EC 5.4.2.2
   D-Glucose 6-phosphate + 0.0395638 prot_G01366 => 2 H+, proton + Glucose 1-phosphate  (chloroplast)
   Genes: ATN13_5G50950

5. UDPG pyrophosphorylase (UGPase_h), EC 2.7.7.9
   Uridine triphosphate + H+, proton + Glucose 1-phosphate + 0.0365105 prot_G00713 => Diphosphate, Pyrophosphate + UDP-Glucose  (chloroplast)
   Genes: ATN13_3G51560

6. UDPG pyrophosphorylase (reversible) (UGPase_h_REV), EC 2.7.7.9
   Diphosphate, Pyrophosphate + UDP-Glucose + 0.0365105 prot_G00713 => Uridine triphosphate + H+, proton + Glucose 1-phosphate  (chloroplast)
   Genes: ATN13_3G51560